Pathway: Metabolic pathways - Flavobacterium keumense (part 5 of 5)
KEGG pathway fke01100
Organism: Flavobacterium keumense (Prokaryotes > Bacteria > Bacteroidota > Flavobacterium)
Derived from the reference map by orthology, which does not show that the pathway is active here.
Only part of this genome's gene assignments is listed here.

Further reactions:
L-Serine <=> 5,10-Methylenetetrahydromethanopterin. L-Serine + 5,6,7,8-Tetrahydromethanopterin <=> 5,10-Methylenetetrahydromethanopterin + Glycine + H2O (R09099, EC 2.1.2.1). Catalysed by glycine hydroxymethyltransferase: MG292_09525.
Uroporphyrinogen I <=> Coproporphyrinogen I. Uroporphyrinogen I <=> Coproporphyrinogen I + 4 CO2 (R04972, EC 4.1.1.37). Catalysed by uroporphyrinogen decarboxylase: hemE.
Heme <=> Heme O. Heme + H2O + trans,trans-Farnesyl diphosphate <=> Heme O + Diphosphate (R07411, EC 2.5.1.141). Catalysed by heme o synthase: cyoE (MG292_01375).
Heme O <=> Heme A. Heme O + H2O + 2 Acceptor <=> Heme A + 2 Reduced acceptor (R07412, EC 1.17.99.9). Catalysed by heme a synthase: MG292_07340.
Hydroxyproline <=> L-1-Pyrroline-3-hydroxy-5-carboxylate. Hydroxyproline + NAD+ <=> L-1-Pyrroline-3-hydroxy-5-carboxylate + NADH + H+ (R03291, EC 1.5.1.2). Catalysed by pyrroline-5-carboxylate reductase: proC.
Hydroxyproline <=> L-1-Pyrroline-3-hydroxy-5-carboxylate. Hydroxyproline + NADP+ <=> L-1-Pyrroline-3-hydroxy-5-carboxylate + NADPH + H+ (R03293, EC 1.5.1.2). Catalysed by pyrroline-5-carboxylate reductase: proC.
UMP <=> Uridine. UMP + H2O <=> Uridine + Orthophosphate (R00963, EC 3.1.3.5). Catalysed by 5'-nucleotidase: MG292_09050.
UMP <=> Uracil. UMP + Diphosphate <=> Uracil + 5-Phospho-alpha-D-ribose 1-diphosphate (R00966, EC 2.4.2.9). Catalysed by uracil phosphoribosyltransferase: upp (MG292_02990); pyrimidine operon attenuation protein / uracil phosphoribosyltransferase: MG292_06955, pyrR (MG292_08290).
UMP <=> Uridine. UTP + Uridine <=> UDP + UMP (R00967). Catalysed by uridine kinase: udk.
UMP <=> Uridine. GTP + Uridine <=> GDP + UMP (R00968, EC 2.7.1.48). Catalysed by uridine kinase: udk.
UMP <=> Uridine. ITP + Uridine <=> IDP + UMP (R00970). Catalysed by uridine kinase: udk.
UMP <=> Uridine. dGTP + Uridine <=> dGDP + UMP (R01880). Catalysed by uridine kinase: udk.
UMP <=> Uridine. dTTP + Uridine <=> dTDP + UMP (R02097). Catalysed by uridine kinase: udk.
UMP <=> Uridine. dCTP + Uridine <=> dCDP + UMP (R02327). Catalysed by uridine kinase: udk.
UMP <=> Uridine. dUTP + Uridine <=> dUDP + UMP (R02332). Catalysed by uridine kinase: udk.
Thiamin diphosphate <=> Thiamin monophosphate. Thiamin diphosphate + H2O <=> Thiamin monophosphate + Orthophosphate (R00615, EC 3.6.1.-). Catalysed by ribosome biogenesis GTPase / thiamine phosphate phosphatase: rsgA.
Thiamin diphosphate <=> Thiamin triphosphate. Thiamin diphosphate + ADP <=> Thiamin triphosphate + AMP (R11319, EC 2.7.4.3). Catalysed by adenylate kinase: MG292_05310.
1-Phosphatidyl-D-myo-inositol <=> Inositol 1-phosphate. 1-Phosphatidyl-D-myo-inositol + H2O <=> Inositol 1-phosphate + 1,2-Diacyl-sn-glycerol (R03332, EC 4.6.1.13). Catalysed by 1-phosphatidylinositol phosphodiesterase: MG292_00580.
Menaquinone <=> Menaquinol. Menaquinone + H+ + NADH <=> Menaquinol + NAD+ (R02964, EC 1.6.5.2). Catalysed by NAD(P)H dehydrogenase (quinone): MG292_02470.
2-Polyprenyl-6-methoxy-1,4-benzoquinone <=> 2-Polyprenyl-3-methyl-6-methoxy-1,4-benzoquinone. 2-Polyprenyl-6-methoxy-1,4-benzoquinone + S-Adenosyl-L-methionine <=> 2-Polyprenyl-3-methyl-6-methoxy-1,4-benzoquinone + S-Adenosyl-L-homocysteine (R08774). Catalysed by demethylmenaquinone methyltransferase / 2-methoxy-6-polyprenyl-1,4-benzoquinol methylase: ubiE.
meso-2,6-Diaminoheptanedioate <=> UDP-N-acetylmuramoyl-L-alanyl-gamma-D-glutamyl-meso-2,6-diaminopimelate. ATP + UDP-N-acetylmuramoyl-L-alanyl-D-glutamate + meso-2,6-Diaminoheptanedioate <=> ADP + Orthophosphate + UDP-N-acetylmuramoyl-L-alanyl-gamma-D-glutamyl-meso-2,6-diaminopimelate (R02788, EC 6.3.2.13). Catalysed by UDP-N-acetylmuramoyl-L-alanyl-D-glutamate--2,6-diaminopimelate ligase: MG292_00890.
UDP-N-acetylmuramoyl-L-alanyl-gamma-D-glutamyl-meso-2,6-diaminopimelate <=> UDP-N-acetylmuramoyl-L-alanyl-D-glutamyl-6-carboxy-L-lysyl-D-alanyl-D-alanine. ATP + UDP-N-acetylmuramoyl-L-alanyl-gamma-D-glutamyl-meso-2,6-diaminopimelate + D-Alanyl-D-alanine <=> ADP + Orthophosphate + UDP-N-acetylmuramoyl-L-alanyl-D-glutamyl-6-carboxy-L-lysyl-D-alanyl-D-alanine (R04617, EC 6.3.2.10). Catalysed by Alr-MurF fusion protein: MG292_04290; UDP-N-acetylmuramoyl-tripeptide--D-alanyl-D-alanine ligase: MG292_05150.
UDP-N-acetylmuramoyl-L-alanyl-D-glutamyl-6-carboxy-L-lysyl-D-alanyl-D-alanine <=> Undecaprenyl-diphospho-N-acetylmuramoyl-L-alanyl-D-glutamyl-meso-2,6-diaminopimeloyl-D-alanyl-D-alanine. UDP-N-acetylmuramoyl-L-alanyl-D-glutamyl-6-carboxy-L-lysyl-D-alanyl-D-alanine + di-trans,poly-cis-Undecaprenyl phosphate <=> UMP + Undecaprenyl-diphospho-N-acetylmuramoyl-L-alanyl-D-glutamyl-meso-2,6-diaminopimeloyl-D-alanyl-D-alanine (R05630, EC 2.7.8.13). Catalysed by phospho-N-acetylmuramoyl-pentapeptide-transferase: mraY (MG292_00885).
Undecaprenyl-diphospho-N-acetylmuramoyl-L-alanyl-D-glutamyl-meso-2,6-diaminopimeloyl-D-alanyl-D-alanine <=> Undecaprenyl-diphospho-N-acetylmuramoyl-(N-acetylglucosamine)-L-alanyl-D-glutamyl-meso-2,6-diaminopimeloyl-D-alanyl-D-alanine. Undecaprenyl-diphospho-N-acetylmuramoyl-L-alanyl-D-glutamyl-meso-2,6-diaminopimeloyl-D-alanyl-D-alanine + UDP-N-acetyl-alpha-D-glucosamine <=> Undecaprenyl-diphospho-N-acetylmuramoyl-(N-acetylglucosamine)-L-alanyl-D-glutamyl-meso-2,6-diaminopimeloyl-D-alanyl-D-alanine + UDP (R05032, EC 2.4.1.227). Catalysed by UDP-N-acetylglucosamine--N-acetylmuramyl-(pentapeptide) pyrophosphoryl-undecaprenol N-acetylglucosamine transferase: murG (MG292_00870).
Sucrose <=> D-Glucose + D-Fructose. Sucrose + H2O <=> D-Fructose + D-Glucose (R00801, EC 3.2.1.10). Catalysed by oligo-1,6-glucosidase: MG292_01475.
Sucrose <=> D-Fructose. Sucrose + Amylose <=> D-Fructose + Amylose (R01823, EC 2.4.1.4). Catalysed by amylosucrase: MG292_05205.
Cellobiose <=> D-Glucose. Cellobiose + H2O <=> 2 D-Glucose (R00306, EC 3.2.1.21). Catalysed by beta-glucosidase: MG292_02380, MG292_05195.
Cellodextrin <=> Cellobiose. Cellodextrin + (n-2) H2O <=> (n-2) D-Glucose + Cellobiose (R02887, EC 3.2.1.21). Catalysed by beta-glucosidase: MG292_02380, MG292_05195.
beta-D-Glucoside <=> D-Glucose. beta-D-Glucoside + H2O <=> D-Glucose + ROH (R03527, EC 3.2.1.21). Catalysed by beta-glucosidase: MG292_02380, MG292_05195.
D-Glucuronolactone <=> D-Glucarate. D-Glucuronolactone + NAD+ + 2 H2O <=> D-Glucarate + NADH + H+ (R02957, EC 1.2.1.3). Catalysed by aldehyde dehydrogenase (NAD+): MG292_09200.
O-Succinyl-L-homoserine <=> L-Homocysteine. O-Succinyl-L-homoserine + Hydrogen sulfide <=> L-Homocysteine + Succinate (R01288, EC 2.5.1.-). Catalysed by O-succinylhomoserine sulfhydrylase: MG292_04870.
Indole-3-acetaldehyde <=> Indole-3-acetate. Indole-3-acetaldehyde + NAD+ + H2O <=> Indole-3-acetate + NADH + H+ (R02678, EC 1.2.1.3). Catalysed by aldehyde dehydrogenase (NAD+): MG292_09200.
L-Formylkynurenine <=> Formylanthranilate. L-Formylkynurenine + H2O <=> Formylanthranilate + L-Alanine (R03936, EC 3.7.1.3). Catalysed by kynureninase: kynU.
Anthranilate <=> L-Kynurenine. L-Kynurenine + H2O <=> Anthranilate + L-Alanine (R00987, EC 3.7.1.3). Catalysed by kynureninase: kynU.
Nicotinate D-ribonucleotide <=> Nicotinate D-ribonucleoside. Nicotinate D-ribonucleotide + H2O <=> Nicotinate D-ribonucleoside + Orthophosphate (R03346, EC 3.1.3.5). Catalysed by 5'-nucleotidase: MG292_09050.
NAD+ <=> NADP+. ATP + NAD+ <=> ADP + NADP+ (R00104, EC 2.7.1.23). Catalysed by NAD+ kinase: MG292_01265.
dGDP <=> dGTP. dGTP + Pyruvate <=> dGDP + Phosphoenolpyruvate (R01858, EC 2.7.1.40). Catalysed by pyruvate kinase: pyk.
dGDP <=> dGMP. ATP + dGMP <=> ADP + dGDP (R02090, EC 2.7.4.8). Catalysed by guanylate kinase: gmk.
dCDP <=> dCMP. ATP + dCMP <=> ADP + dCDP (R01665, EC 2.7.4.25). Catalysed by CMP/dCMP kinase: cmk.
L-Alanine <=> Pyruvate. L-Alanine + NAD+ + H2O <=> Pyruvate + Ammonia + NADH + H+ (R00396, EC 1.4.1.1). Catalysed by alanine dehydrogenase: ald (MG292_00080), MG292_08835.
L-Alanine <=> D-Alanine (R00401, EC 5.1.1.1). Catalysed by Alr-MurF fusion protein: MG292_04290.
Indole <=> L-Tryptophan. L-Serine + Indole <=> L-Tryptophan + H2O (R00674, EC 4.2.1.20). Catalysed by tryptophan synthase alpha chain: trpA; tryptophan synthase beta chain: trpB.
Pyridoxal phosphate <=> Pyridoxamine phosphate. Pyridoxamine phosphate + H2O + Oxygen <=> Pyridoxal phosphate + Ammonia + Hydrogen peroxide (R00277, EC 1.4.3.5). Catalysed by pyridoxamine 5'-phosphate oxidase: pdxH.
O-Phospho-L-serine <=> L-Cysteine. O-Phospho-L-serine + Hydrogen sulfide <=> L-Cysteine + Orthophosphate (R07274, EC 2.5.1.47). Catalysed by cysteine synthase: cysK.
Thymidine <=> dTMP. ATP + Thymidine <=> ADP + dTMP (R01567, EC 2.7.1.21). Catalysed by thymidine kinase: MG292_02005.
Thymidine <=> dTMP. dTMP + H2O <=> Thymidine + Orthophosphate (R01569, EC 3.1.3.5). Catalysed by 5'-nucleotidase: MG292_09050.
7,8-Diaminononanoate <=> 8-Amino-7-(carboxyamino)nonanoate. 7,8-Diaminononanoate + CO2 <=> 8-Amino-7-(carboxyamino)nonanoate (R12933, EC 6.3.3.3). Catalysed by dethiobiotin synthetase: bioD.
3-Hydroxypimeloyl-CoA <=> 3-Oxopimeloyl-CoA. 3-Hydroxypimeloyl-CoA + NAD+ <=> 3-Oxopimeloyl-CoA + NADH + H+ (R05305, EC 1.1.1.35). Catalysed by 3-hydroxyacyl-CoA dehydrogenase: MG292_10220.
3-Oxopimeloyl-CoA <=> Glutaryl-CoA. 3-Oxopimeloyl-CoA + CoA <=> Glutaryl-CoA + Acetyl-CoA (R05586, EC 2.3.1.16). Catalysed by acetyl-CoA acyltransferase: MG292_10225.
Biotin <=> Biotinyl-5'-AMP. ATP + Biotin <=> Diphosphate + Biotinyl-5'-AMP (R01074, EC 6.3.4.15). Catalysed by BirA family transcriptional regulator, biotin operon repressor / biotin---[acetyl-CoA-carboxylase] ligase: MG292_07535.
Biotinyl-5'-AMP <=> Holo-[carboxylase]. Biotinyl-5'-AMP + Apo-[carboxylase] <=> AMP + Holo-[carboxylase] (R05145, EC 6.3.4.15). Catalysed by BirA family transcriptional regulator, biotin operon repressor / biotin---[acetyl-CoA-carboxylase] ligase: MG292_07535.
HCO3- <=> CO2. HCO3- + H+ <=> CO2 + H2O (R10092, EC 4.2.1.1). Catalysed by carbonic anhydrase: can (MG292_01670), can (MG292_10270).
ADP-glucose <=> alpha-Maltose 1-phosphate. ADP-glucose + D-Glucose 1-phosphate <=> ADP + alpha-Maltose 1-phosphate (R11530, EC 2.4.1.342). Catalysed by alpha-maltose-1-phosphate synthase: glgA (MG292_10395).
alpha-Maltose 1-phosphate <=> Amylose. alpha-Maltose 1-phosphate + Amylose(n) <=> Orthophosphate + Amylose(n+2) (R09994, EC 2.4.99.16). Catalysed by starch synthase (maltosyl-transferring): MG292_09355.
Starch <=> alpha-D-Glucose. Starch + H2O <=> D-Glucose + Starch (R01790, EC 3.2.1.3). Catalysed by glucan 1,4-alpha-glucosidase: MG292_07725.
Starch <=> Dextrin. Starch <=> Dextrin + Maltose (R02112, EC 3.2.1.1). Catalysed by alpha-amylase: MG292_04525.
Maltodextrin <=> Maltose. Maltodextrin + H2O <=> Maltose (R11262, EC 3.2.1.1). Catalysed by alpha-amylase: MG292_04525.
Maltose <=> D-Glucose. Maltose + Orthophosphate <=> D-Glucose + beta-D-Glucose 1-phosphate (R01555, EC 2.4.1.8). Catalysed by maltose phosphorylase: MG292_04540.
Tetrahydrobiopterin <=> 7,8-Dihydrobiopterin. Tetrahydrobiopterin + NADP+ <=> 7,8-Dihydrobiopterin + NADPH + H+ (R11765, EC 1.5.1.3). Catalysed by dihydrofolate reductase: MG292_04780.
O-Acetyl-L-serine <=> S-Sulfo-L-cysteine. O-Acetyl-L-serine + Thiosulfate <=> S-Sulfo-L-cysteine + Acetate (R03132, EC 2.5.1.144). Catalysed by S-sulfo-L-cysteine synthase (O-acetyl-L-serine-dependent): cysM (MG292_07000).
Naringenin <=> Naringenin 7-O-beta-D-glucoside. Naringenin 7-O-beta-D-glucoside + H2O <=> Naringenin + beta-D-Glucose (R13081, EC 3.2.1.21). Catalysed by beta-glucosidase: MG292_02380, MG292_05195.
(S)-4-Hydroxymandelonitrile <=> Dhurrin. Dhurrin + H2O <=> (S)-4-Hydroxymandelonitrile + beta-D-Glucose (R10035, EC 3.2.1.21). Catalysed by beta-glucosidase: MG292_02380, MG292_05195.
N-Acylsphingosine <=> Glucosylceramide. Glucosylceramide + H2O <=> D-Glucose + N-Acylsphingosine (R01498, EC 3.2.1.45). Catalysed by glucosylceramidase: MG292_05190.
Propanoate <=> Propanoyl-CoA. ATP + Propanoate + CoA <=> AMP + Diphosphate + Propanoyl-CoA (R00925, EC 6.2.1.1, 6.2.1.17). Catalysed by acetyl-CoA synthetase: acs; propionyl-CoA synthetase: MG292_04590.
Propanoate <=> Propanoyl phosphate. ATP + Propanoate <=> ADP + Propanoyl phosphate (R01353, EC 2.7.2.1). Catalysed by acetate kinase: MG292_07720.
D-Tagatose 6-phosphate <=> D-Tagatose 1,6-bisphosphate. D-Tagatose 6-phosphate + ATP <=> D-Tagatose 1,6-bisphosphate + ADP (R03236, EC 2.7.1.11). Catalysed by 6-phosphofructokinase 1: pfkA.
D-Tagatose 6-phosphate <=> D-Tagatose 1,6-bisphosphate. CTP + D-Tagatose 6-phosphate <=> CDP + D-Tagatose 1,6-bisphosphate (R03237, EC 2.7.1.11). Catalysed by 6-phosphofructokinase 1: pfkA.
D-Tagatose 6-phosphate <=> D-Tagatose 1,6-bisphosphate. UTP + D-Tagatose 6-phosphate <=> UDP + D-Tagatose 1,6-bisphosphate (R03238, EC 2.7.1.11). Catalysed by 6-phosphofructokinase 1: pfkA.
D-Tagatose 6-phosphate <=> D-Tagatose 1,6-bisphosphate. ITP + D-Tagatose 6-phosphate <=> IDP + D-Tagatose 1,6-bisphosphate (R03239, EC 2.7.1.11). Catalysed by 6-phosphofructokinase 1: pfkA.
Agmatine <=> N-Carbamoylputrescine. Agmatine + H2O <=> N-Carbamoylputrescine + Ammonia (R01416, EC 3.5.3.12). Catalysed by agmatine deiminase: MG292_07875.
N-Carbamoylputrescine <=> Putrescine. N-Carbamoylputrescine + H2O <=> Putrescine + CO2 + Ammonia (R01152, EC 3.5.1.53). Catalysed by N-carbamoylputrescine amidase: MG292_07880.
4-Aminobutyraldehyde <=> 4-Aminobutanoate. 4-Aminobutyraldehyde + NADP+ + H2O <=> 4-Aminobutanoate + NADPH + H+ (R01986, EC 1.2.1.3). Catalysed by aldehyde dehydrogenase (NAD+): MG292_09200.
4-Aminobutyraldehyde <=> 4-Aminobutanoate. 4-Aminobutyraldehyde + NAD+ + H2O <=> 4-Aminobutanoate + NADH + H+ (R02549, EC 1.2.1.3). Catalysed by aldehyde dehydrogenase (NAD+): MG292_09200.
Putrescine <=> N-Acetylputrescine. Acetyl-CoA + Putrescine <=> CoA + N-Acetylputrescine (R01154, EC 2.3.1.57). Catalysed by diamine N-acetyltransferase: MG292_00060.
L-Glutamate 5-semialdehyde <=> L-Glutamate. L-Glutamate 5-semialdehyde + NAD+ + H2O <=> L-Glutamate + NADH + H+ (R00245, EC 1.2.1.88). Catalysed by 1-pyrroline-5-carboxylate dehydrogenase: pruA.
3'-Phosphoadenylyl sulfate <=> Adenylyl sulfate. 3'-Phosphoadenylyl sulfate + H2O <=> Adenylyl sulfate + Orthophosphate (R00508, EC 3.1.3.7). Catalysed by bifunctional oligoribonuclease and PAP phosphatase NrnA: MG292_05960.
UDP-L-arabinose <=> UDP-L-arabinofuranose (R09009, EC 5.4.99.9). Catalysed by UDP-galactopyranose mutase: glf.
sn-Glycerol 3-phosphate <=> Glycerone phosphate. sn-Glycerol 3-phosphate + NAD+ <=> Glycerone phosphate + NADH + H+ (R00842, EC 1.1.1.94). Catalysed by glycerol-3-phosphate dehydrogenase (NAD(P)+): MG292_02155.
sn-Glycerol 3-phosphate <=> Glycerone phosphate. sn-Glycerol 3-phosphate + NADP+ <=> Glycerone phosphate + NADPH + H+ (R00844, EC 1.1.1.94). Catalysed by glycerol-3-phosphate dehydrogenase (NAD(P)+): MG292_02155.
1,2-Diacyl-sn-glycerol <=> Phosphatidate. ATP + 1,2-Diacyl-sn-glycerol <=> ADP + Phosphatidate (R02240, EC 2.7.1.107). Catalysed by diacylglycerol kinase (ATP): MG292_08175.
N-Acetyl-D-glucosamine 6-phosphate <=> N-Acetylmuramic acid 6-phosphate. (R)-Lactate + N-Acetyl-D-glucosamine 6-phosphate <=> N-Acetylmuramic acid 6-phosphate + H2O (R08555, EC 4.2.1.126). Catalysed by N-acetylmuramic acid 6-phosphate etherase: murQ (MG292_06270).
D-Glucose 6-phosphate <=> D-Fructose 6-phosphate (R00771, EC 5.3.1.9). Catalysed by glucose-6-phosphate isomerase: pgi.
Glutathione <=> Cys-Gly. Glutathione + H2O <=> Cys-Gly + L-Glutamate (R00494, EC 3.4.19.13). Catalysed by gamma-glutamyltranspeptidase / glutathione hydrolase: ggt (MG292_10025).
Cys-Gly <=> Glycine + L-Cysteine. Cys-Gly + H2O <=> L-Cysteine + Glycine (R00899, EC 3.4.13.-). Catalysed by dipeptidase D: MG292_06060.
Glutathione <=> (5-L-Glutamyl)-L-amino acid. Glutathione + L-Amino acid <=> Cys-Gly + (5-L-Glutamyl)-L-amino acid (R01262, EC 2.3.2.2). Catalysed by gamma-glutamyltranspeptidase / glutathione hydrolase: ggt.
R-S-Glutathione <=> R-S-Cysteinylglycine. R-S-Glutathione + H2O <=> R-S-Cysteinylglycine + L-Glutamate (R03916, EC 2.3.2.2). Catalysed by gamma-glutamyltranspeptidase / glutathione hydrolase: ggt.
R-S-Cysteinylglycine <=> S-Substituted L-cysteine. R-S-Cysteinylglycine + H2O <=> S-Substituted L-cysteine + Glycine (R04951, EC 3.4.13.-). Catalysed by dipeptidase D: MG292_06060.
Glutathione disulfide <=> Glutathione. Hydrogen peroxide + 2 Glutathione <=> Glutathione disulfide + 2 H2O (R00274, EC 1.11.1.9). Catalysed by glutathione peroxidase: MG292_09385.
Peptide <=> L-Proline. Peptide + H2O <=> L-Proline + Peptide (R00135, EC 3.4.11.5). Catalysed by proline iminopeptidase: MG292_08960.
L-Asparagine <=> L-Aspartate. L-Asparagine + H2O <=> L-Aspartate + Ammonia (R00485, EC 3.5.1.1). Catalysed by L-asparaginase: MG292_04220.
L-Asparagine <=> L-Aspartate. ATP + L-Aspartate + L-Glutamine + H2O <=> AMP + Diphosphate + L-Asparagine + L-Glutamate (R00578, EC 6.3.5.4). Catalysed by asparagine synthase (glutamine-hydrolysing): asnB (MG292_11125).
ITP <=> IMP. ITP + H2O <=> IMP + Diphosphate (R00720, EC 3.6.1.66). Catalysed by XTP/dITP diphosphohydrolase: MG292_06080.
ITP <=> IDP. ATP + IDP <=> ADP + ITP (R00722, EC 2.7.4.6). Catalysed by nucleoside-diphosphate kinase: MG292_07195.
Dolichyl phosphate D-mannose <=> GDP-mannose + Dolichyl phosphate. GDP-mannose + Dolichyl phosphate <=> GDP + Dolichyl phosphate D-mannose (R01009, EC 2.4.1.83). Catalysed by dolichol-phosphate mannosyltransferase: MG292_01900.
Histamine <=> L-Histidine. L-Histidine <=> Histamine + CO2 (R01167, EC 4.1.1.22). Catalysed by histidine decarboxylase: MG292_00120.
2-Oxosuccinamate <=> Oxaloacetate. 2-Oxosuccinamate + H2O <=> Oxaloacetate + Ammonia (R00348, EC 3.5.1.3). Catalysed by omega-amidase: MG292_03830.
Cob(I)alamin <=> Cobamide coenzyme. ATP + Cob(I)alamin <=> Triphosphate + Cobamide coenzyme (R01492, EC 2.5.1.17). Catalysed by cob(I)alamin adenosyltransferase: MG292_07120.
Deoxycytidine <=> dCMP. dCMP + H2O <=> Deoxycytidine + Orthophosphate (R01664, EC 3.1.3.5). Catalysed by 5'-nucleotidase: MG292_09050.
Deoxycytidine <=> dCMP. ATP + Deoxycytidine <=> ADP + dCMP (R01666, EC 2.7.1.74). Catalysed by deoxyadenosine/deoxycytidine kinase: MG292_04830.
Pyridoxal <=> Pyridoxamine. Pyridoxamine + H2O + Oxygen <=> Pyridoxal + Ammonia + Hydrogen peroxide (R01710, EC 1.4.3.5). Catalysed by pyridoxamine 5'-phosphate oxidase: pdxH.
Pyridoxal <=> Pyridoxine. Pyridoxine + Oxygen <=> Pyridoxal + Hydrogen peroxide (R01711, EC 1.4.3.5). Catalysed by pyridoxamine 5'-phosphate oxidase: pdxH.
(R)-S-Lactoylglutathione <=> (R)-Lactate. (R)-S-Lactoylglutathione + H2O <=> Glutathione + (R)-Lactate (R01736, EC 3.1.2.6). Catalysed by hydroxyacylglutathione hydrolase: MG292_10105.
Imidazole-4-acetaldehyde <=> Imidazole-4-acetate. Imidazole-4-acetaldehyde + NAD+ + H2O <=> Imidazole-4-acetate + NADH + H+ (R04065, EC 1.2.1.3). Catalysed by aldehyde dehydrogenase (NAD+): MG292_09200.
Nicotinamide-beta-riboside <=> Nicotinamide D-ribonucleotide. Nicotinamide D-ribonucleotide + H2O <=> Nicotinamide-beta-riboside + Orthophosphate (R02323, EC 3.1.3.5). Catalysed by 5'-nucleotidase: MG292_09050.
Nicotinamide D-ribonucleotide <=> NAD+. ATP + Nicotinamide D-ribonucleotide <=> Diphosphate + NAD+ (R00137, EC 2.7.7.18). Catalysed by nicotinate-nucleotide adenylyltransferase: MG292_02145.
Deoxycytidine <=> Deoxyuridine. Deoxycytidine + H2O <=> Deoxyuridine + Ammonia (R02485, EC 3.5.4.5). Catalysed by cytidine deaminase: MG292_05135.
Deoxyuridine <=> dUMP. ATP + Deoxyuridine <=> ADP + dUMP (R02099, EC 2.7.1.21). Catalysed by thymidine kinase: MG292_02005.
Deoxyuridine <=> dUMP. dUMP + H2O <=> Deoxyuridine + Orthophosphate (R02102, EC 3.1.3.5). Catalysed by 5'-nucleotidase: MG292_09050.
Deoxyuridine <=> Uracil. Deoxyuridine + Orthophosphate <=> Uracil + 2-Deoxy-D-ribose 1-phosphate (R02484, EC 2.4.2.3). Catalysed by uridine phosphorylase: MG292_08490.
beta-D-Fructose 6-phosphate <=> alpha-D-Glucose 6-phosphate. alpha-D-Glucose 6-phosphate <=> beta-D-Fructose 6-phosphate (R02740, EC 5.3.1.9). Catalysed by glucose-6-phosphate isomerase: pgi.
3-Oxoacyl-[acyl-carrier protein] <=> (3R)-3-Hydroxyacyl-[acyl-carrier protein]. (3R)-3-Hydroxyacyl-[acyl-carrier protein] + NADP+ <=> 3-Oxoacyl-[acyl-carrier protein] + NADPH + H+ (R02767, EC 1.1.1.100). Catalysed by 3-oxoacyl-[acyl-carrier protein] reductase: fabG.
(3R)-3-Hydroxyacyl-[acyl-carrier protein] <=> trans-2,3-Dehydroacyl-[acyl-carrier protein]. (3R)-3-Hydroxyacyl-[acyl-carrier protein] <=> trans-2,3-Dehydroacyl-[acyl-carrier protein] + H2O (R10208, EC 4.2.1.59). Catalysed by UDP-3-O-[3-hydroxymyristoyl] N-acetylglucosamine deacetylase / 3-hydroxyacyl-[acyl-carrier-protein] dehydratase: MG292_08800.
UDP-N-acetylmuramoyl-L-alanine <=> UDP-N-acetylmuramoyl-L-alanyl-D-glutamate. ATP + UDP-N-acetylmuramoyl-L-alanine + D-Glutamate <=> ADP + Orthophosphate + UDP-N-acetylmuramoyl-L-alanyl-D-glutamate (R02783, EC 6.3.2.9). Catalysed by UDP-N-acetylmuramoylalanine--D-glutamate ligase: murD (MG292_00880).
UDP-N-acetylmuramoyl-L-alanyl-gamma-D-glutamyl-L-lysine <=> UDPMurNAc(oyl-L-Ala-D-gamma-Glu-L-Lys-D-Ala-D-Ala). ATP + UDP-N-acetylmuramoyl-L-alanyl-gamma-D-glutamyl-L-lysine + D-Alanyl-D-alanine <=> ADP + Orthophosphate + UDPMurNAc(oyl-L-Ala-D-gamma-Glu-L-Lys-D-Ala-D-Ala) (R04573, EC 6.3.2.10). Catalysed by Alr-MurF fusion protein: MG292_04290; UDP-N-acetylmuramoyl-tripeptide--D-alanyl-D-alanine ligase: MG292_05150.
UDPMurNAc(oyl-L-Ala-D-gamma-Glu-L-Lys-D-Ala-D-Ala) <=> MurAc(oyl-L-Ala-D-gamma-Glu-L-Lys-D-Ala-D-Ala)-diphospho-undecaprenol. UDPMurNAc(oyl-L-Ala-D-gamma-Glu-L-Lys-D-Ala-D-Ala) + di-trans,poly-cis-Undecaprenyl phosphate <=> UMP + MurAc(oyl-L-Ala-D-gamma-Glu-L-Lys-D-Ala-D-Ala)-diphospho-undecaprenol (R05629, EC 2.7.8.13). Catalysed by phospho-N-acetylmuramoyl-pentapeptide-transferase: mraY.
MurAc(oyl-L-Ala-D-gamma-Glu-L-Lys-D-Ala-D-Ala)-diphospho-undecaprenol <=> Undecaprenyl-diphospho-N-acetylmuramoyl-(N-acetylglucosamine)-L-alanyl-gamma-D-glutamyl-L-lysyl-D-alanyl-D-alanine. MurAc(oyl-L-Ala-D-gamma-Glu-L-Lys-D-Ala-D-Ala)-diphospho-undecaprenol + UDP-N-acetyl-alpha-D-glucosamine <=> Undecaprenyl-diphospho-N-acetylmuramoyl-(N-acetylglucosamine)-L-alanyl-gamma-D-glutamyl-L-lysyl-D-alanyl-D-alanine + UDP (R05662, EC 2.4.1.227). Catalysed by UDP-N-acetylglucosamine--N-acetylmuramyl-(pentapeptide) pyrophosphoryl-undecaprenol N-acetylglucosamine transferase: murG.
XTP <=> Xanthosine 5'-phosphate. XTP + H2O <=> Xanthosine 5'-phosphate + Diphosphate (R02720, EC 3.6.1.66). Catalysed by XTP/dITP diphosphohydrolase: MG292_06080.
Pantetheine <=> Pantetheine 4'-phosphate. ATP + Pantetheine <=> ADP + Pantetheine 4'-phosphate (R02971, EC 2.7.1.33). Catalysed by type III pantothenate kinase: MG292_04635.
UDP-N-acetylmuramoyl-L-alanine <=> UDP-N-acetylmuramate. ATP + UDP-N-acetylmuramate + L-Alanine <=> ADP + Orthophosphate + UDP-N-acetylmuramoyl-L-alanine (R03193, EC 6.3.2.8). Catalysed by UDP-N-acetylmuramate--alanine ligase: murC (MG292_00865).
4-Trimethylammoniobutanal <=> 4-Trimethylammoniobutanoate. 4-Trimethylammoniobutanal + NAD+ + H2O <=> 4-Trimethylammoniobutanoate + NADH + H+ (R03283, EC 1.2.1.3). Catalysed by aldehyde dehydrogenase (NAD+): MG292_09200.
Carbamate <=> Carbamoyl phosphate. ATP + Carbamate <=> ADP + Carbamoyl phosphate (R01395, EC 6.3.5.5). Catalysed by carbamoyl-phosphate synthase large subunit: carB; carbamoyl-phosphate synthase small subunit: carA.
D-Allose 6-phosphate <=> D-Allulose 6-phosphate (R09030, EC 5.3.1.6). Catalysed by ribose 5-phosphate isomerase B: rpiB.
L-Selenocysteine <=> L-Alanine + Hydrogen selenide. L-Selenocysteine + Reduced acceptor <=> Hydrogen selenide + L-Alanine + Acceptor (R03599, EC 4.4.1.16). Catalysed by cysteine desulfurase / selenocysteine lyase: MG292_02785.
Glutaminyl-tRNA <=> L-Glutamine. ATP + L-Glutamine + tRNA(Gln) <=> AMP + Diphosphate + Glutaminyl-tRNA (R03652, EC 6.1.1.18). Catalysed by glutaminyl-tRNA synthetase: MG292_02910.
Phylloquinone <=> Phylloquinol. Phylloquinone + NADH + H+ <=> Phylloquinol + NAD+ (R03816, EC 1.6.5.2). Catalysed by NAD(P)H dehydrogenase (quinone): MG292_02470.
5-Hydroxyindoleacetaldehyde <=> 5-Hydroxyindoleacetate. 5-Hydroxyindoleacetaldehyde + NAD+ + H2O <=> 5-Hydroxyindoleacetate + H+ + NADH (R04903, EC 1.2.1.3). Catalysed by aldehyde dehydrogenase (NAD+): MG292_09200.
Selenohomocysteine <=> L-Selenomethionine. Selenohomocysteine + 5-Methyltetrahydropteroyltri-L-glutamate <=> L-Selenomethionine + Tetrahydropteroyltri-L-glutamate (R09365, EC 2.1.1.13). Catalysed by 5-methyltetrahydrofolate--homocysteine methyltransferase: MG292_04920, metH.
L-Selenomethionine <=> Selenomethionyl-tRNA(Met). ATP + L-Selenomethionine + tRNA(Met) <=> AMP + Diphosphate + Selenomethionyl-tRNA(Met) (R04773, EC 6.1.1.10). Catalysed by methionyl-tRNA synthetase: metG (MG292_03510).
trans-3-Chloroacrylic acid <=> trans-3-Chloroallyl aldehyde. trans-3-Chloroallyl aldehyde + H2O <=> trans-3-Chloroacrylic acid + 2 H+ (R05237, EC 1.2.1.3). Catalysed by aldehyde dehydrogenase (NAD+): MG292_09200.
cis-3-Chloroacrylic acid <=> cis-3-Chloroallyl aldehyde. cis-3-Chloroallyl aldehyde + H2O <=> cis-3-Chloroacrylic acid + 2 H+ (R05238, EC 1.2.1.3). Catalysed by aldehyde dehydrogenase (NAD+): MG292_09200.
Chloroacetic acid <=> Chloroacetaldehyde. Chloroacetaldehyde + NAD+ + H2O <=> Chloroacetic acid + NADH + H+ (R05286, EC 1.2.1.3). Catalysed by aldehyde dehydrogenase (NAD+): MG292_09200.
L-Allothreonine <=> Glycine. L-Allothreonine <=> Glycine + Acetaldehyde (R06171, EC 4.1.2.48). Catalysed by threonine aldolase: MG292_09815.
Linamarin <=> Acetone cyanohydrin. Linamarin + H2O <=> Acetone cyanohydrin + beta-D-Glucose (R10040, EC 3.2.1.21). Catalysed by beta-glucosidase: MG292_02380, MG292_05195.
L-Allothreonine <=> L-2-Amino-3-oxobutanoic acid. L-Allothreonine + NADP+ <=> L-2-Amino-3-oxobutanoic acid + NADPH + H+ (R10851, EC 1.1.1.381). Catalysed by 3-hydroxy acid dehydrogenase / malonic semialdehyde reductase: MG292_02230.
(S)-2-Aminobutanoate <=> 2-Oxobutanoate. (S)-2-Aminobutanoate + 2-Oxoglutarate <=> 2-Oxobutanoate + L-Glutamate (R10991, EC 2.6.1.42). Catalysed by branched-chain amino acid aminotransferase: MG292_10290, MG292_10710.
Isomaltose <=> D-Glucose. Isomaltose + H2O <=> alpha-D-Glucose + D-Glucose (R01718, EC 3.2.1.10). Catalysed by oligo-1,6-glucosidase: MG292_01475.
H. pylori KDO2-lipid IVA <=> Stearoyl-KDO2-lipid IVA. Octadecanoyl-[acyl-carrier protein] + H. pylori KDO2-lipid IVA <=> Stearoyl-KDO2-lipid IVA + Acyl-carrier protein (R12193, EC 2.3.1.-). Catalysed by Kdo2-lipid IVA lauroyltransferase/acyltransferase: MG292_10010.
Daidzin <=> Daidzein. Daidzin + H2O <=> Daidzein + beta-D-Glucose (R13051, EC 3.2.1.21). Catalysed by beta-glucosidase: MG292_02380, MG292_05195.
Acyl-[acyl-carrier protein] + Malonyl-[acyl-carrier protein] <=> 3-Oxoacyl-[acyl-carrier protein] + CO2 + Acyl-carrier protein (R02768, EC 2.3.1.179). Catalysed by 3-oxoacyl-[acyl-carrier-protein] synthase II: fabF.

Other genes on the map:
MG292_07435: c-type cytochrome [K00406]
atpB (MG292_03040): F-type H+-transporting ATPase subunit a [K02108]
atpE (MG292_03045): F-type H+-transporting ATPase subunit c [K02110]
atpA (MG292_03060): F0F1 ATP synthase subunit alpha [K02111; EC 7.1.2.2, 7.2.2.1]
atpD (MG292_03940): F0F1 ATP synthase subunit beta [K02112; EC 7.1.2.2, 7.2.2.1]
atpH (MG292_03055): F-type H+-transporting ATPase subunit delta [K02113]
atpG (MG292_03065): F-type H+-transporting ATPase subunit gamma [K02115]
MG292_01495: cbb3-type cytochrome c oxidase subunit I [K02274; EC 7.1.1.9]
MG292_01500: cytochrome c oxidase subunit II [K02275; EC 7.1.1.9]
MG292_01365: cytochrome c oxidase subunit 3 [K02276; EC 7.1.1.9]
MG292_01370: cytochrome c oxidase subunit 3 [K02276; EC 7.1.1.9]
nagB (MG292_08225): glucosamine-6-phosphate deaminase [K02564; EC 3.5.99.6]
MG292_00895: PASTA domain-containing protein [K03587; EC 3.4.16.4]
mtgA (MG292_03895): monofunctional biosynthetic peptidoglycan transglycosylase [K03814; EC 2.4.99.28]
MG292_03400: transglycosylase domain-containing protein [K05366; EC 2.4.99.28, 3.4.16.4]
mrdA (MG292_04720): penicillin-binding protein 2 [K05515; EC 3.4.16.4]
ccoN (MG292_07425): cytochrome-c oxidase, cbb3-type subunit I [K15862; EC 7.1.1.9]

Modules complete in this genome:
Lysine biosynthesis, DAP aminotransferase pathway, aspartate => lysine (M00527)
Valine/isoleucine biosynthesis, pyruvate => valine / 2-oxobutanoate => isoleucine (M00019)
Serine biosynthesis, glycerate-3P => serine (M00020)
Cysteine biosynthesis, serine => cysteine (M00021)
Tryptophan biosynthesis, chorismate => tryptophan (M00023)
C10-C20 isoprenoid biosynthesis, bacteria (M00364)
Histidine biosynthesis, PRPP => histidine (M00026)
Methionine degradation (M00035)
De novo purine biosynthesis, PRPP + glutamine => IMP (M00048)
Adenine ribonucleotide biosynthesis, IMP => ADP,ATP (M00049)
Guanine ribonucleotide biosynthesis, IMP => GDP,GTP (M00050)
Pyrimidine ribonucleotide biosynthesis, UMP => UDP/UTP,CDP/CTP (M00052)
Cytochrome c oxidase, cbb3-type (M00156)
Deoxyribonucleotide biosynthesis, ADP/GDP/CDP/UDP => dATP/dGTP/dCTP/dUTP (M00053)
beta-Oxidation, acyl-CoA synthesis (M00086)
CMP-KDO biosynthesis, ribulose-5P => CMP-KDO (M00063)
NADH:quinone oxidoreductase, prokaryotes (M00144)
Citrate cycle, first carbon oxidation, oxaloacetate => 2-oxoglutarate (M00010)
Citrate cycle, second carbon oxidation, 2-oxoglutarate => oxaloacetate (M00011)
Glycolysis, core module involving three-carbon compounds (M00002)
PRPP biosynthesis, ribose-5P => PRPP (M00005)
Pentose phosphate pathway, non-oxidative phase, fructose-6P => ribose-5P (M00007)
Proline biosynthesis, glutamate => proline (M00015)
Threonine biosynthesis, aspartate => homoserine => threonine (M00018)
Coenzyme A biosynthesis, pantothenate => CoA (M00120)
Heme biosynthesis, plants and bacteria, glutamate => heme (M00121)
Biotin biosynthesis, pimeloyl-ACP/CoA => biotin (M00123)
Isoleucine biosynthesis, pyruvate => 2-oxobutanoate (M00535)
Cytochrome c oxidase, prokaryotes (M00155)
Glycine cleavage system (M00621)
Isoleucine biosynthesis, threonine => 2-oxobutanoate => isoleucine (M00570)
F-type ATPase, prokaryotes and chloroplasts (M00157)
Phosphate acetyltransferase-acetate kinase pathway, acetyl-CoA => acetate (M00579)
Leucine biosynthesis, 2-oxoisovalerate => 2-oxoisocaproate (M00432)
Fatty acid biosynthesis, initiation (M00082)
Fatty acid biosynthesis, elongation (M00083)
CAM (Crassulacean acid metabolism), dark (M00168)
Pyruvate oxidation, pyruvate => acetyl-CoA (M00307)
Phosphatidylethanolamine (PE) biosynthesis, PA => PS => PE (M00093)
dTDP-L-Rha biosynthesis, Glc-1P => dTDP-L-Rha (M00793)
Glycogen biosynthesis, glucose-1P => glycogen/starch (M00854)
Lipoic acid biosynthesis, plants and bacteria, octanoyl-ACP => dihydrolipoyl-E2/H (M00881)
UDP-L-FucNAc biosynthesis, UDP-GlcNAc => UDP-L-FucNAc (M00923)
Proline degradation, proline => glutamate (M00970)
Proline metabolism (M00972)
UDP-GalNAcA biosynthesis, UDP-GlcNAc => UDP-GalNAcA (M01036)
UDP-Galf biosynthesis, UDP-Glc => UDP-Galf (M01004)
Zeaxanthin biosynthesis, lycopene => beta-carotene => zeaxanthin (M01045)
GDP-Man biosynthesis, Fru-6P => GDP-Man (M01000)

Related pathways:
Glycolysis / Gluconeogenesis; Citrate cycle (TCA cycle); Pentose phosphate pathway; Pentose and glucuronate interconversions; Fructose and mannose metabolism; Galactose metabolism; Ascorbate and aldarate metabolism; Fatty acid biosynthesis; Fatty acid degradation; Ubiquinone and other terpenoid-quinone biosynthesis; Oxidative phosphorylation; Arginine biosynthesis; Purine metabolism; Pyrimidine metabolism; Alanine, aspartate and glutamate metabolism; Glycine, serine and threonine metabolism; Monobactam biosynthesis; Cysteine and methionine metabolism; Valine, leucine and isoleucine degradation; Valine, leucine and isoleucine biosynthesis; Lysine biosynthesis; Lysine degradation; Arginine and proline metabolism; Carbapenem biosynthesis; Histidine metabolism; Tyrosine metabolism; Phenylalanine metabolism; Benzoate degradation; Tryptophan metabolism; Phenylalanine, tyrosine and tryptophan biosynthesis; Novobiocin biosynthesis; Phenazine biosynthesis; beta-Alanine metabolism; Taurine and hypotaurine metabolism; Selenocompound metabolism; Cyanoamino acid metabolism; D-Amino acid metabolism; Glutathione metabolism; Starch and sucrose metabolism; Amino sugar and nucleotide sugar metabolism; Streptomycin biosynthesis; Polyketide sugar unit biosynthesis; Acarbose and validamycin biosynthesis; Lipopolysaccharide biosynthesis; O-Antigen nucleotide sugar biosynthesis; Exopolysaccharide biosynthesis; Peptidoglycan biosynthesis; Teichoic acid biosynthesis; Glycerolipid metabolism; Inositol phosphate metabolism; Glycerophospholipid metabolism; alpha-Linolenic acid metabolism; Sphingolipid metabolism; Pyruvate metabolism; Chloroalkane and chloroalkene degradation; Glyoxylate and dicarboxylate metabolism; Propanoate metabolism; Butanoate metabolism; C5-Branched dibasic acid metabolism; One carbon pool by folate; Methane metabolism; Carbon fixation by Calvin cycle; Other carbon fixation pathways; Thiamine metabolism; Riboflavin metabolism; Vitamin B6 metabolism; Nicotinate and nicotinamide metabolism; Pantothenate and CoA biosynthesis; Biotin metabolism; Lipoic acid metabolism; Folate biosynthesis; Porphyrin metabolism; Terpenoid backbone biosynthesis; Carotenoid biosynthesis; Pinene, camphor and geraniol degradation; Nitrogen metabolism; Sulfur metabolism; Degradation of flavonoids; Biosynthesis of various plant secondary metabolites; Biosynthesis of unsaturated fatty acids
